Cardiolipin Biosynthesis CL(12:0/18:2(9Z,11Z)/18:2(9Z,11Z)/i-19:0) (SMP0191250)

Organism: Homo sapiens
Category: Metabolite Pathway / Metabolic

Reactions among these elements:
1. Dihydroxyacetone phosphate + NADH => Glycerol 3-phosphate + NAD; catalysed by Glycerol-3-phosphate dehydrogenase [NAD(+)], cytoplasmic (GPD1)
2. Lauroyl-CoA + Glycerol 3-phosphate => Coenzyme A + LysoPA(12:0/0:0); catalysed by Glycerol-3-phosphate acyltransferase (GPAM), glycerol-3-phosphate acyltransferase

Proteins:
Glycerol-3-phosphate dehydrogenase [NAD(+)], cytoplasmic (GPD1, P21695); 1-Acyl-sn-glycerol-3-phosphate acyltransferase epsilon (AGPAT5, Q9NUQ2); Phosphatidate cytidylyltransferase 2 (CDS2, O95674); CDP-diacylglycerol--glycerol-3-phosphate 3-phosphatidyltransferase, mitochondrial (PGS1, Q32NB8); Phosphatidylglycerophosphatase and protein-tyrosine phosphatase 1 (PTPMT1, Q8WUK0); Cardiolipin synthase (CRLS1, Q9UJA2); Glycerol-3-phosphate acyltransferase

Genes in the diagram:
GPAM

Metabolites:
(9Z,11Z)-Octadecadienoyl-CoA; CDP-DG(18:2(9Z,11Z)/i-19:0); Coenzyme A; Cytidine monophosphate; Cytidine triphosphate; Dihydroxyacetone phosphate; Glycerol 3-phosphate; Hydrogen Ion; Lauroyl-CoA; LysoPA(12:0/0:0); NAD; NADH; PG(16:0/16:0); Phosphate; Pyrophosphate; Water

Description:
Cardiolipin (CL) is an important component of the inner mitochondrial membrane where it constitutes about 20% of the total lipid composition. It is essential for the optimal function of numerous enzymes that are involved in mitochondrial energy metabolism (Wikipedia). Cardiolipin biosynthesis occurs mainly in the mitochondria, but there also exists an alternative synthesis route for CDP-diacylglycerol that takes place in the endoplasmic reticulum. This second route may supplement this pathway. All membrane-localized enzymes are coloured dark green in the image. First, dihydroxyacetone phosphate (or glycerone phosphate) from glycolysis is used by the cytosolic enzyme glycerol-3-phosphate dehydrogenase [NAD(+)] to synthesize sn-glycerol 3-phosphate. Second, the mitochondrial outer membrane enzyme glycerol-3-phosphate acyltransferase esterifies an acyl-group to the sn-1 position of sn-glycerol 3-phosphate to form 1-acyl-sn-glycerol 3-phosphate (lysophosphatidic acid or LPA). Third, the enzyme 1-acyl-sn-glycerol-3-phosphate acyltransferase converts LPA into phosphatidic acid (PA or 1,2-diacyl-sn-glycerol 3-phosphate) by esterifying an acyl-group to the sn-2 position of the glycerol backbone. PA is then transferred to the inner mitochondrial membrane to continue cardiolipin synthesis. Fourth, magnesium-dependent phosphatidate cytidylyltransferase catalyzes the conversion of PA into CDP-diacylglycerol. Fifth, CDP-diacylglycerol--glycerol-3-phosphate 3-phosphatidyltransferase synthesizes phosphatidylglycerophosphate (PGP). Sixth, phosphatidylglycerophosphatase and protein-tyrosine phosphatase dephosphorylates PGP to form phosphatidylglycerol (PG). Last, cardiolipin synthase catalyzes the synthesis of cardiolipin by transferring a phosphatidyl group from a second CDP-diacylglycerol to PG. It requires a divalent metal cation cofactor.

References:
PMID 16678169, PMID 21173190, PMID 22409430, PMID 16460752, PMID 24549054, PMID 7772607, PMID 14702039, PMID 17974005